Tyrosine metabolism in Faecalibacterium prausnitzii
Subsystem of 853.268 (emmamglass/ProbioticsAndWomensHealth), a genome-scale metabolic model of Faecalibacterium prausnitzii. It holds 4 reactions and 4 genes.
The model file names no subsystems; reactions are grouped by the subsystem or pathway that their identifiers have in BiGG, VMH, KEGG or MetaCyc, so a group may be only a fragment of its pathway.
Gene identifiers with a prefix, such as bfr:BF1290, appear to be sequence matches in KEGG and can belong to other species.

reaction | equation | compartment | EC | gene rule | PMID
rxn38318_c: 3,4-Dihydroxyphenylglycolaldehyde Reductase | 3,4-Dihydroxymandelaldehyde + NADH + H+ <=> 3,4-Dihydroxyphenylethyleneglycol + NAD | cytosol | 1.1.1.1 | bfr:BF1290 or gao:A2G06_10135 | -
rxn00801_c: 3-Fumarylpyruvate Fumarylhydrolase | 3-Fumarylpyruvate + H2O => Pyruvate + H+ + Fumarate | cytosol | 3.7.1.-, 3.7.1.20, 3.7.1.5 | lao:AOX59_00255 | -
rxn02363_c: 3-Hydroxyphenylacetate,NADH:oxygen oxidoreductase (3-hydroxylating) | 3-Hydroxyphenylacetate + NADH + O2 + H+ => Homoprotocatechuate + H2O + NAD | cytosol | 1.14.13.3, 1.14.14.9 | psil:PMA3_18105 | -
rxn01945_c: 4-hydroxyphenylacetate,NADH:oxygen oxidoreductase (3-hydroxylating) | 4-Hydroxyphenylacetate + NADH + O2 + H+ => Homoprotocatechuate + H2O + NAD | cytosol | 1.14.13.3, 1.14.14.9 | psil:PMA3_18105 | -

Genes: bfr:BF1290, gao:A2G06_10135, lao:AOX59_00255, psil:PMA3_18105